One subsystem of 16bestgem Ectocarpus sp7, a genome-scale metabolic model of Ectocarpus: 5 reactions and 18 genes.

- H+ + malonyl-CoA + linoleoyl-CoA -> (11Z,14Z)-3-oxoicosadienoyl-CoA + CO2 + coenzyme A in the cytosol. RXN-16094, encoded by (Ec_15_000780_1) or (Ec_28_003080_1) or (Ec_21_005210_1) or (Ec_01_002400_1) or (Ec_21_006130_2 and Ec_21_006130_3) or (Ec_19_002350_1) or (Ec_01_002390_1) or (Ec_07_000840_1) or (Ec_21_006130_2) or (Ec_21_006130_1 and Ec_21_006130_2 and Ec_21_006130_3).
- (11Z,14Z)-3-oxoicosadienoyl-CoA + NADPH + H+ -> (3R,11Z,14Z)-3-hydroxyicosadienoyl-CoA + NADP+ in the cytosol. RXN-16095, encoded by (Ec_12_003500_1) or (Ec_16_000520_1).
- (3R,11Z,14Z)-3-hydroxyicosadienoyl-CoA -> (2E,11Z,14Z)-icosatrienoyl-CoA + H2O in the cytosol. RXN-16096, encoded by (Ec_25_001190_1) or (Ec_10_003910_1) or (Ec_27_005150_1).
- (2E,11Z,14Z)-icosatrienoyl-CoA + NADPH + H+ -> (11Z,14Z)-icosadienoyl-CoA + NADP+ in the cytosol. RXN-16097, encoded by (Ec_12_004060_1) or (Ec_06_002600_1).
- a [glycerolipid]-di-homo-γ-linolenate + 2 a ferrocytochrome b5 + dioxygen + 2 H+ -> a [glycerolipid]-arachidonate + 2 a ferricytochrome b5 + 2 H2O in the cytosol. di-homo-γ-linolenate Δ5 desaturase, encoded by Ec_00_010200_2.

Genes: Ec_15_000780_1, Ec_28_003080_1, Ec_21_005210_1, Ec_01_002400_1, Ec_21_006130_2, Ec_21_006130_3, Ec_19_002350_1, Ec_01_002390_1, Ec_07_000840_1, Ec_21_006130_1, Ec_12_003500_1, Ec_16_000520_1, Ec_25_001190_1, Ec_10_003910_1, Ec_27_005150_1, Ec_12_004060_1, Ec_06_002600_1, Ec_00_010200_2

Subsystem: arachidonate biosynthesis IV (8-detaturase, lower eukaryotes)